Path2Models BMID000000140507: Sulfur metabolism
Organism: Listeria monocytogenes serotype 4b (strain F2365)
3 reactions and 3 genes.
The model assigns no subsystems; reactions are grouped by the KEGG pathway of their KEGG reaction, so a group may be only a fragment of its pathway. Arrows are two-way because the pipeline did not curate directions.

1. O3-acetyl-L-serine:hydrogen-sulfide 2-amino-2-carboxyethyltransferase (MNXR30965_i), EC 2.5.1.47, 2.5.1.49, 2.5.1.65, 4.2.99.8
   acetate + L-cysteine zwitterion <-> O-acetyl-L-serine zwitterion + hydrogen sulfide  (intracellular)
   Genes: LMOf2365_0234

2. acetyl-CoA:L-serine O-acetyltransferase (MNXR4808_i), EC 2.3.1.30
   CoA + O-acetyl-L-serine zwitterion <-> acetyl-CoA(4-) + L-serine  (intracellular)
   Genes: LMOf2365_0250

3. O4-succinyl-L-homoserine:hydrogen sulfide S-(3-amino-3-carboxypropyl)transferase (MNXR32404_i), EC 2.5.1.-, 2.5.1.48, 4.2.99.9
   O-succinyl-L-homoserinate(1-) + hydrogen sulfide <-> homocysteine zwitterion + succinate(2-)  (intracellular)
   Genes: LMOf2365_1704

Genes: LMOf2365_1704, LMOf2365_0234, LMOf2365_0250